Model Exported from COBRA Toolbox (Porthmeus/MeMoMe): (31.2) Purine Nucleotides Degradation- adenine and adenosine salvage III
Organism: an organism or community that the file does not name
3 reactions.

- Phosphate + Adenosine → Adenine + Ribose 1-phosphate in the cytosol. Adenosine:orthophosphate ribosyltransferase (EC 2.4.2.1), no gene assigned.
- Phosphate + Inosine → HYXN + Ribose 1-phosphate in the cytosol. inosine:orthophosphate ribosyltransferase (EC 2.4.2.1, 2.4.2.15), no gene assigned.
- PRPP + HYXN → PPi + IMP in the cytosol. IMP:pyrophosphate phosphoribosyltransferase (EC 2.4.2.8), no gene assigned. Closed in the default model.